One subsystem of Lactobacillus rhamnosus strain Lrh42 (Tjmoutinho/Lactobacillus), a genome-scale metabolic model of Lacticaseibacillus rhamnosus: 3 reactions and 8 genes.
The model file names no subsystems; reactions are grouped by the subsystem or pathway that their identifiers have in BiGG, VMH, KEGG or MetaCyc, so a group may be only a fragment of its pathway.

1. ATP:D-fructose-6-phosphate 1-phosphotransferase, EC 2.7.1.11
   ATP + D-fructose-6-phosphate <-> ADP + H+ + D-fructose-1,6-bisphosphate  (cytosol)
   Genes: 47715_._172_._peg_._1204 or 47715_._172_._peg_._1234

2. D-Fructose-1,6-bisphosphate 1-phosphohydrolase, EC 3.1.3.11
   H2O + D-fructose-1,6-bisphosphate -> Phosphate + D-fructose-6-phosphate  (cytosol)
   Genes: 47715_._172_._peg_._1824 or 47715_._172_._peg_._1235

3. D-fructose-1,6-bisphosphate D-glyceraldehyde-3-phosphate-lyase (glycerone-phosphate-forming), EC 4.1.2.13
   D-fructose-1,6-bisphosphate <-> Glycerone-phosphate + Glyceraldehyde3-phosphate  (cytosol)
   Genes: 47715_._172_._peg_._1611 or 47715_._172_._peg_._587 or 47715_._172_._peg_._658 or 47715_._172_._peg_._696

Genes: 47715_._172_._peg_._1204, 47715_._172_._peg_._1234, 47715_._172_._peg_._1824, 47715_._172_._peg_._1235, 47715_._172_._peg_._1611, 47715_._172_._peg_._587, 47715_._172_._peg_._658, 47715_._172_._peg_._696

Subsystem: Methane metabolism